A KEGG organism pathway
Organism: Candidatus Kinetoplastidibacterium crithidiae (ex Angomonas deanei ATCC 30255) (Prokaryotes > Bacteria > Betaproteobacteria > Kinetoplastidibacterium)
Projected from a reference pathway through KEGG orthologs, so not all of it need apply to this organism.

Genes
- mucD (CKCE_0157): serine protease [K04771; EC 3.4.21.107]
- CKCE_0609: chromosomal replication initiation protein [K02313]
- CKCE_0496: response regulator 20 [K13599]
- CKCE_0022: TRAP family transport system, substrate-binding transport protein [K11688]
- CKCE_0506: cytochrome d ubiquinol oxidase subunit I [K00425; EC 7.1.1.7]
- cydB (CKCE_0505): cytochrome d ubiquinol oxidase subunit II [K00426; EC 7.1.1.7]
- CKCE_0378: protein-tyrosine phosphatase [K25307; EC 3.1.3.48]

This pathway is Two-component system - Candidatus Kinetoplastidibacterium crithidiae (ex Angomonas deanei ATCC 30255).
KEGG pathway kci02020
Class: Environmental Information Processing > Signal transduction
